Butanoate metabolism in Escherichia coli PA42
Subsystem of AGORA2 Escherichia coli PA42, a genome-scale metabolic model of Escherichia coli PA42, version 2.01. It holds 8 reactions and 7 genes.

1. (S)-3-Hydroxybutanoyl-coa[c] 3-epimerase (3HBCOAE), EC 5.1.2.3
   (S)-3-hydroxybutanoyl-CoA(4-) ⇌ (R)-3-hydroxybutanoyl-CoA(4-)  (cytosol)
   Genes: ECPA42_RS09835 or ECPA42_RS02095
   MetaNetX MNXR6494

2. Acetyl-CoA:acetoacetyl-CoA transferase, reversible (ACACCTr), EC 2.8.3.8
   Acetoacetyl-CoA + Acetate ⇌ Acetoacetate + Acetyl-CoA  (cytosol)
   Genes: ECPA42_RS13485 and ECPA42_RS13485
   MetaNetX MNXR340

3. Acetyl-CoA:butyrate-CoA transferase, reversible (BUTCTr), EC 2.8.3.8
   Acetate + Butanoyl-CoA ⇌ Acetyl-CoA + Butyrate  (cytosol)
   Genes: ECPA42_RS13485 and ECPA42_RS13485
   MetaNetX MNXR980

4. glutaryl-CoA dehydrogenase (GLUTCOADH2), EC 1.3.8.6
   Flavin adenine dinucleotide oxidized + glutaryl-CoA(5-) + proton → crotonoyl-CoA(4-) + Carbon dioxide + Flavin adenine dinucleotide reduced  (cytosol)
   MetaNetX MNXR83034

5. acyl-CoA dehydrogenase (butanoyl-CoA) (ACOAD1), EC 1.3.8.1
   crotonoyl-CoA(4-) + proton + Nicotinamide adenine dinucleotide - reduced ⇌ Butanoyl-CoA + Nicotinamide adenine dinucleotide  (cytosol)
   Genes: ECPA42_RS23055
   MetaNetX MNXR410

6. malate decarboxylating oxidoreductase (decarboxylating) (MALDDH), EC 1.1.1.83
   D-Malate + Nicotinamide adenine dinucleotide → Carbon dioxide + Nicotinamide adenine dinucleotide - reduced + Pyruvate  (cytosol)
   Genes: ECPA42_RS12940 and ECPA42_RS12940
   MetaNetX MNXR3382

7. succinate-semialdehyde dehydrogenase (NAD), reversible (SSALxr), EC 1.2.1.16, 1.2.1.24
   Water + Nicotinamide adenine dinucleotide + Succinic semialdehyde ⇌ 2 proton + Nicotinamide adenine dinucleotide - reduced + Succinate  (cytosol)
   Genes: ECPA42_RS14515
   MetaNetX MNXR4909

8. succinate-semialdehyde dehydrogenase (NADP), reversible (SSALyr), EC 1.2.1.16
   Water + Nicotinamide adenine dinucleotide phosphate + Succinic semialdehyde ⇌ 2 proton + Nicotinamide adenine dinucleotide phosphate - reduced + Succinate  (cytosol)
   Genes: ECPA42_RS08190
   MetaNetX MNXR4910

Genes: ECPA42_RS09835, ECPA42_RS02095, ECPA42_RS13485, ECPA42_RS23055, ECPA42_RS12940, ECPA42_RS14515, ECPA42_RS08190